iPfu, Genome-scale metabolic model of Pyrococcus furiosus Strain DSM 3638 (zhanglab/GEM-iPfu): "Biomass"
Organism: an organism or community that the file does not name
8 reactions.

- 1.56 Starch (n=4) <-> Carbohydrate in the cytosol. Carbohydrate, no gene assigned.
- 0.01 Carbohydrate + 0.04 DNA + 0.05 Lipids + 0.00112 Polyamine + 0.63 Protein + 0.24 RNA + 0.01379 Trace elements <-> Biomass in the cytosol. Biomass, no gene assigned.
- 4.1078 H2O + 4.1078 ATP + 0.60796 dATP + 0.419 dGTP + 0.419 dCTP + 0.60796 dTTP <-> 4.1078 ADP + 4.1078 Phosphate + 2.05391 Diphosphate + DNA in the cytosol. DNA dry weight, no gene assigned. PMID 11210495.
- 0.1933 2,3-di-O-phytanyl-sn-glycerol-1-phospho-3’-sn-glycerol + 0.1742 2,3-O-phytanyl-sn-glycero-1-phospho-myo-inositol + 0.5287 Glycerol-dialklyl-glycerol-tetraethers <-> Lipids in the cytosol. Core lipids, no gene assigned. PMID 23915818, 16243780. "experimental measured core lipids in Pfu were only C20 and C40 (supported by pmid: 23915818), for C20 Pfu only contained archaetidylglycerol (AG) and archaetidylinositol (AI)(supported by pmid: 16243780), the composition of C20 vs. C40 (31.2% vs. 68.8%) was introduced from the literature https://doi.org/10.5650/jos.53.41."
- 0.179 Putrescine + 0.179 Spermidine + 0.5222 Spermine + 0.373 N4-Aminopropylspermidine + 2.9838 N4-Bis(aminopropyl)spermidine <-> Polyamine in the cytosol. Polyamine, no gene assigned. "polyamines should be positively charged under physiological pH, but now except C21010 other compounds are netural charged."
- 15.2485 H2O + 15.2485 GTP + 0.5036 L-Alanyl-tRNA(Ala) + 0.6189 L-Lysine-tRNA (Lys) + 0.7682 L-Leucyl-tRNA(Leu) + 0.4047 L-Arginyl-tRNA(Arg) + 0.547 Glycyl-tRNA(Gly) + 0.1712 L-Methionyl-tRNA (Met) + 0.3718 L-Seryl-tRNA(Ser) + 0.6018 L-Valyl-tRNA(Val) + 0.3268 L-Prolyl-tRNA(Pro) + 0.3043 L-Tyrosyl-tRNA(Tyr) + 0.3351 L-Aspartyl-tRNA(Asp) + 0.6873 L-Glutamyl-tRNA(Glu) + 0.115 L-Histidyl-tRNA(His) + 0.3352 L-Threonyl-tRNA(Thr) + 0.0447 L-Cysteinyl-tRNA(Cys) + 0.6677 L-Isoleucyl-tRNA(Ile) + 0.2635 L-Asparaginyl-tRNA(Asn) + 0.3342 L-Phenylalanyl-tRNA(Phe) + 0.0914 L-Tryptophanyl-tRNA(Trp) + 0.1319 L-glutaminyl-tRNA(gln) <-> 15.2485 Phosphate + 15.2485 GDP + 0.3043 tRNA(Tyr) + 0.5036 tRNA(Ala) + 0.4047 tRNA(Arg) + 0.2635 tRNA(Asn) + 0.3351 tRNA(Asp) + 0.0447 tRNA(Cys) + 0.1319 tRNA(Gln) + 0.6873 tRNA(Glu) + 0.547 tRNA(Gly) + 0.115 tRNA(His) + 0.6677 tRNA(Ile) + 0.7682 tRNA(Leu) + 0.6189 tRNA(Lys) + 0.1712 tRNA(Met) + 0.3342 tRNA(Phe) + 0.3268 tRNA(Pro) + 0.3718 tRNA(Ser) + 0.3352 tRNA(Thr) + 0.0914 tRNA(Trp) + 0.6018 tRNA(Val) + Protein in the cytosol. protein dry weight, no gene assigned. PMID 11210495.
- 3.9914 H2O + 4.6519 ATP + 0.4847 GTP + 0.3352 CTP + 0.5152 UTP <-> 3.9914 ADP + 3.9914 Phosphate + 1.9957 Diphosphate + RNA in the cytosol. RNA dry weight, no gene assigned. PMID 11210495.
- 0.1595 NAD + 0.0073 NADH + 0.029 NADPH + 0.0073 NADP + 0.0004 Coenzyme A (CoA) + 0.0036 Flavin adenine dinucleotide oxidized (FAD) + 0.0725 AMP + 0.0073 Acetyl-CoA (AcCoA) + 0.2175 UDPglucose + 1.151 Sulfate + 0.0162 Thiamine diphosphate + 0.3272 Calcium + 0.0002 Succinyl-CoA (SucCoA) + 0.0073 5,6,7,8-Tetrahydrofolate (THF) + 12.2683 potassium + 1.3812 Chloride + 0.8179 Ammonium + 0.4907 Ferric ion, (Fe3+) <-> Trace elements in the cytosol. Trace element, no gene assigned. "contain cofactors, cation, anion and other trace elements in cell"